Phosphotransferase system (PTS) - Acinetobacter baumannii LAC-4
KEGG pathway abal02060
Organism: Acinetobacter baumannii LAC-4 (Prokaryotes > Bacteria > other Gammaproteobacteria > Acinetobacter)
Derived from the reference map by orthology, which does not show that the pathway is active here.
Class: Environmental Information Processing > Membrane transport

## Interactions and regulation (reference wiring, genes placed by orthology)
Key: -> activation, -| inhibition, => induced expression, =| repressed expression, --- binding, -+- dissociation, ..> indirect effect, -/- lost interaction, ... state change.
ABLAC_28210 [fruB] -> ABLAC_28230 [fruA] (phosphorylation)
ABLAC_28220 [fruK] is linked to beta-D-Fructose 1,6-bisphosphate (relation type not given)
ABLAC_33800 [ptsP] -> ABLAC_31970 [ptsO] (phosphorylation)

## Genes
ABLAC_28210: phosphoenolpyruvate-protein phosphotransferase [K23993; EC 2.7.3.9, 2.7.1.202]
ABLAC_28230: PTS system EIIC component [K02770; EC 2.7.1.202]
ABLAC_28220: 1-phosphofructokinase [K00882; EC 2.7.1.56]
ABLAC_33800: phosphoenolpyruvate-protein phosphotransferase [K08484; EC 2.7.3.9]
ABLAC_31970: phosphocarrier protein (HPr-like) NPr, nitrogen related, exchanges phosphate with enzyme I [K08485]
